# Cardiolipin Biosynthesis CL(i-12:0/18:2(9Z,11Z)/a-13:0/i-21:0)[rac] (SMP0538140)

Organism: Bos taurus
Category: Metabolite Pathway / Metabolic
Propagated by homology from SMP0353519

## Summary
Cardiolipin (CL) is an important component of the inner mitochondrial membrane where it constitutes about 20% of the total lipid composition. It is essential for the optimal function of numerous enzymes that are involved in mitochondrial energy metabolism (Wikipedia). Cardiolipin biosynthesis occurs mainly in the mitochondria, but there also exists an alternative synthesis route for CDP-diacylglycerol that takes place in the endoplasmic reticulum. This second route may supplement this pathway. All membrane-localized enzymes are coloured dark green in the image. First, dihydroxyacetone phosphate (or glycerone phosphate) from glycolysis is used by the cytosolic enzyme glycerol-3-phosphate dehydrogenase [NAD(+)] to synthesize sn-glycerol 3-phosphate. Second, the mitochondrial outer membrane enzyme glycerol-3-phosphate acyltransferase esterifies an acyl-group to the sn-1 position of sn-glycerol 3-phosphate to form 1-acyl-sn-glycerol 3-phosphate (lysophosphatidic acid or LPA). Third, the enzyme 1-acyl-sn-glycerol-3-phosphate acyltransferase converts LPA into phosphatidic acid (PA or 1,2-diacyl-sn-glycerol 3-phosphate) by esterifying an acyl-group to the sn-2 position of the glycerol backbone. PA is then transferred to the inner mitochondrial membrane to continue cardiolipin synthesis. Fourth, magnesium-dependent phosphatidate cytidylyltransferase catalyzes the conversion of PA into CDP-diacylglycerol. Fifth, CDP-diacylglycerol--glycerol-3-phosphate 3-phosphatidyltransferase synthesizes phosphatidylglycerophosphate (PGP). Sixth, phosphatidylglycerophosphatase and protein-tyrosine phosphatase dephosphorylates PGP to form phosphatidylglycerol (PG). Last, cardiolipin synthase catalyzes the synthesis of cardiolipin by transferring a phosphatidyl group from a second CDP-diacylglycerol to PG. It requires a divalent metal cation cofactor.

## Reactions among these elements
1. Dihydroxyacetone phosphate + NADH => Glycerol 3-phosphate + NAD; enzyme: Glycerol-3-phosphate dehydrogenase [NAD(+)], cytoplasmic (GPD1)
2. Isododecanoyl-CoA + Glycerol 3-phosphate => Coenzyme A + LysoPA(i-12:0/0:0); enzyme: Glycerol-3-phosphate acyltransferase
3. LysoPA(i-12:0/0:0) + (9Z,11Z)-Octadecadienoyl-CoA => PA(i-12:0/18:2(9Z,11Z)) + Coenzyme A; enzyme: 1-Acyl-sn-glycerol-3-phosphate acyltransferase epsilon
4. Cytidine triphosphate + PA(i-12:0/18:2(9Z,11Z)) => Pyrophosphate + CDP-DG(i-12:0/18:2(9Z,11Z)); enzyme: Phosphatidate cytidylyltransferase 2
5. CDP-DG(i-12:0/18:2(9Z,11Z)) + Glycerol 3-phosphate => PGP(i-12:0/18:2(9Z,11Z)) + Cytidine monophosphate; enzyme: CDP-diacylglycerol--glycerol-3-phosphate 3-phosphatidyltransferase, mitochondrial

## Proteins
Glycerol-3-phosphate dehydrogenase [NAD(+)], cytoplasmic (GPD1, Q5EA88); Glycerol-3-phosphate dehydrogenase [NAD(+)], cytoplasmic (GPD1, Q2HJE6); Phosphatidate cytidylyltransferase 2 (CDS2, A0JNC1); CDP-diacylglycerol--glycerol-3-phosphate 3-phosphatidyltransferase, mitochondrial (PGS1, Q2KJ28); Glycerol-3-phosphate acyltransferase; 1-Acyl-sn-glycerol-3-phosphate acyltransferase epsilon; Phosphatidylglycerophosphatase and protein-tyrosine phosphatase 1; Cardiolipin synthase

## Genes in the diagram
GPAM, AGPAT4, PTPMT1, CRLS1

## Metabolites
(9Z,11Z)-Octadecadienoyl-CoA; CDP-DG(a-13:0/i-21:0); CDP-DG(i-12:0/18:2(9Z,11Z)); Coenzyme A; Cytidine monophosphate; Cytidine triphosphate; Dihydroxyacetone phosphate; Glycerol 3-phosphate; Hydrogen Ion; Isododecanoyl-CoA; LysoPA(i-12:0/0:0); NAD; NADH; PA(i-12:0/18:2(9Z,11Z)); PG(16:0/16:0); PGP(i-12:0/18:2(9Z,11Z)); Phosphate; Pyrophosphate; Water

## References
PMID 16305752, PMID 16276094, PMID 19393038